A KEGG organism pathway
Organism: Nitrosospira lacus (Prokaryotes > Bacteria > Betaproteobacteria > Nitrosospira) (part 3 of 3)
Projected from a reference pathway through KEGG orthologs, so not all of it need apply to this organism.

Further reactions:
* Links D-Glyceraldehyde and D-Glycerate. D-Glyceraldehyde + NAD+ + H2O <=> D-Glycerate + NADH + H+ (R01752, EC 1.2.1.3). Catalysed by aldehyde dehydrogenase (NAD+): EBAPG3_008575.
* Links Triacylglycerol and 1,2-Diacyl-sn-glycerol. Triacylglycerol + H2O <=> 1,2-Diacyl-sn-glycerol + Fatty acid (R02250, EC 3.1.1.3). Catalysed by triacylglycerol lipase: EBAPG3_006575.
* CDP-diacylglycerol <=> Phosphatidylserine. CDP-diacylglycerol + L-Serine <=> CMP + Phosphatidylserine (R01800, EC 2.7.8.8). Catalysed by CDP-diacylglycerol---serine O-phosphatidyltransferase: pssA (EBAPG3_004360), EBAPG3_008215.
* Phosphatidylserine <=> Phosphatidylethanolamine. Phosphatidylserine <=> Phosphatidylethanolamine + CO2 (R02055, EC 4.1.1.65). Catalysed by phosphatidylserine decarboxylase: psd (EBAPG3_005535).
* Phosphatidate <=> CDP-diacylglycerol. CTP + Phosphatidate <=> Diphosphate + CDP-diacylglycerol (R01799, EC 2.7.7.41). Catalysed by phosphatidate cytidylyltransferase: EBAPG3_005440.
* Phosphatidate <=> 1-Acyl-sn-glycerol 3-phosphate. Phosphatidate + CoA <=> 1-Acyl-sn-glycerol 3-phosphate + Acyl-CoA (R02241, EC 2.3.1.51). Catalysed by 1-acyl-sn-glycerol-3-phosphate acyltransferase: EBAPG3_001695, EBAPG3_004875.
* Phosphatidylcholine <=> 1,2-Diacyl-sn-glycerol. Phosphatidylcholine + H2O <=> 1,2-Diacyl-sn-glycerol + Choline phosphate (R01312, EC 3.1.4.3). Catalysed by phospholipase C: EBAPG3_009920.
* 1,2-Diacyl-sn-glycerol <=> Phosphatidate. ATP + 1,2-Diacyl-sn-glycerol <=> ADP + Phosphatidate (R02240, EC 2.7.1.107). Catalysed by diacylglycerol kinase (ATP): EBAPG3_004130.
* Phosphatidylethanolamine <=> 1,2-Diacyl-sn-glycerol. Phosphatidylethanolamine + H2O <=> 1,2-Diacyl-sn-glycerol + Ethanolamine phosphate (R02052, EC 3.1.4.3). Catalysed by phospholipase C: EBAPG3_009920.
* Phosphatidylethanolamine <=> Phosphatidyl-N-methylethanolamine. S-Adenosyl-L-methionine + Phosphatidylethanolamine <=> S-Adenosyl-L-homocysteine + Phosphatidyl-N-methylethanolamine (R02056, EC 2.1.1.17). Catalysed by phosphatidylethanolamine/phosphatidyl-N-methylethanolamine N-methyltransferase: EBAPG3_003830.
* Phosphatidyl-N-methylethanolamine <=> Phosphatidyl-N-dimethylethanolamine. S-Adenosyl-L-methionine + Phosphatidyl-N-methylethanolamine <=> S-Adenosyl-L-homocysteine + Phosphatidyl-N-dimethylethanolamine (R03424, EC 2.1.1.71). Catalysed by phosphatidylethanolamine/phosphatidyl-N-methylethanolamine N-methyltransferase: EBAPG3_003830.
* Phosphatidyl-N-dimethylethanolamine <=> Phosphatidylcholine. S-Adenosyl-L-methionine + Phosphatidyl-N-dimethylethanolamine <=> S-Adenosyl-L-homocysteine + Phosphatidylcholine (R01320, EC 2.1.1.71). Catalysed by phosphatidylethanolamine/phosphatidyl-N-methylethanolamine N-methyltransferase: EBAPG3_003830.
* ADP <=> ATP. ATP + NDP <=> ADP + Nucleoside triphosphate (R00331, EC 2.7.4.6). Catalysed by nucleoside-diphosphate kinase: EBAPG3_000270.
* L-Ornithine <=> L-Glutamate 5-semialdehyde. L-Ornithine + 2-Oxoglutarate <=> L-Glutamate 5-semialdehyde + L-Glutamate (R00667, EC 2.6.1.13). Catalysed by ornithine--oxo-acid transaminase: EBAPG3_006030.
* L-Glutamate 5-semialdehyde <=> L-Glutamyl 5-phosphate. L-Glutamate 5-semialdehyde + Orthophosphate + NADP+ <=> L-Glutamyl 5-phosphate + NADPH + H+ (R03313, EC 1.2.1.41). Catalysed by glutamate-5-semialdehyde dehydrogenase: EBAPG3_004760.
* N-Acetyl-L-glutamate 5-semialdehyde <=> N-Acetyl-L-glutamate 5-phosphate. N-Acetyl-L-glutamate 5-semialdehyde + Orthophosphate + NADP+ <=> N-Acetyl-L-glutamate 5-phosphate + NADPH + H+ (R03443, EC 1.2.1.38). Catalysed by N-acetyl-gamma-glutamyl-phosphate reductase: EBAPG3_004935.
* L-Ornithine <=> Putrescine. L-Ornithine <=> Putrescine + CO2 (R00670, EC 4.1.1.17). Catalysed by ornithine decarboxylase: EBAPG3_006910.
* S-Adenosylmethioninamine + Putrescine <=> Spermidine. S-Adenosylmethioninamine + Putrescine <=> 5'-Methylthioadenosine + Spermidine (R01920, EC 2.5.1.16). Catalysed by spermidine synthase: EBAPG3_002380.
* sn-Glycerol 3-phosphate <=> Glycerone phosphate. sn-Glycerol 3-phosphate + NAD+ <=> Glycerone phosphate + NADH + H+ (R00842, EC 1.1.1.94). Catalysed by glycerol-3-phosphate dehydrogenase (NAD(P)+): EBAPG3_012340.
* sn-Glycerol 3-phosphate <=> Glycerone phosphate. sn-Glycerol 3-phosphate + NADP+ <=> Glycerone phosphate + NADPH + H+ (R00844, EC 1.1.1.94). Catalysed by glycerol-3-phosphate dehydrogenase (NAD(P)+): EBAPG3_012340.
* sn-Glycerol 3-phosphate <=> Glycerone phosphate. sn-Glycerol 3-phosphate + FAD <=> Glycerone phosphate + FADH2 (R00848, EC 1.1.5.3). Catalysed by glycerol-3-phosphate dehydrogenase subunit C: EBAPG3_011925.
* sn-Glycerol 3-phosphate <=> 1-Acyl-sn-glycerol 3-phosphate. Acyl phosphate + sn-Glycerol 3-phosphate <=> 1-Acyl-sn-glycerol 3-phosphate + Orthophosphate (R12241, EC 2.3.1.275). Catalysed by acyl phosphate:glycerol-3-phosphate acyltransferase: EBAPG3_013325.
* D-Ribulose 5-phosphate <=> D-Xylulose 5-phosphate (R01529, EC 5.1.3.1). Catalysed by ribulose-phosphate 3-epimerase: EBAPG3_000225.
* 2-Polyprenyl-6-methoxyphenol <=> 2-Polyprenyl-6-methoxy-1,4-benzoquinone. 2-Polyprenyl-6-methoxyphenol + Oxygen <=> 2-Polyprenyl-6-methoxy-1,4-benzoquinone + H2O (R08773, EC 1.14.13.-). Catalysed by 2-octaprenyl-6-methoxyphenol hydroxylase: EBAPG3_002110.
* 2-Polyprenyl-6-methoxy-1,4-benzoquinone <=> 2-Polyprenyl-3-methyl-6-methoxy-1,4-benzoquinone. 2-Polyprenyl-6-methoxy-1,4-benzoquinone + S-Adenosyl-L-methionine <=> 2-Polyprenyl-3-methyl-6-methoxy-1,4-benzoquinone + S-Adenosyl-L-homocysteine (R08774). Catalysed by demethylmenaquinone methyltransferase / 2-methoxy-6-polyprenyl-1,4-benzoquinol methylase: EBAPG3_014545.
* 2-Polyprenyl-3-methyl-6-methoxy-1,4-benzoquinone <=> 2-Polyprenyl-3-methyl-5-hydroxy-6-methoxy-1,4-benzoquinone. 2-Polyprenyl-3-methyl-6-methoxy-1,4-benzoquinone + Reduced acceptor + Oxygen <=> 2-Polyprenyl-3-methyl-5-hydroxy-6-methoxy-1,4-benzoquinone + Acceptor + H2O (R08775, EC 1.14.13.-). Catalysed by 3-demethoxyubiquinol 3-hydroxylase: EBAPG3_003795.
* D-Fructose 6-phosphate <=> D-Fructose 1,6-bisphosphate. ATP + D-Fructose 6-phosphate <=> ADP + D-Fructose 1,6-bisphosphate (R00756, EC 2.7.1.11). Catalysed by ATP-dependent phosphofructokinase / diphosphate-dependent phosphofructokinase: EBAPG3_005905.
* D-Fructose 1,6-bisphosphate <=> Glycerone phosphate + D-Glyceraldehyde 3-phosphate (R01068, EC 4.1.2.13). Catalysed by fructose-bisphosphate aldolase, class I: EBAPG3_007330; fructose-bisphosphate aldolase, class II: EBAPG3_004025.
* D-Glyceraldehyde 3-phosphate <=> Glycerone phosphate (R01015, EC 5.3.1.1). Catalysed by triosephosphate isomerase (TIM): EBAPG3_012525.
* D-Glyceraldehyde 3-phosphate <=> 3-Phospho-D-glyceroyl phosphate. D-Glyceraldehyde 3-phosphate + Orthophosphate + NAD+ <=> 3-Phospho-D-glyceroyl phosphate + NADH + H+ (R01061, EC 1.2.1.12). Catalysed by glyceraldehyde 3-phosphate dehydrogenase (phosphorylating): gap (EBAPG3_004040).
* D-Glyceraldehyde 3-phosphate + D-Fructose 6-phosphate <=> D-Erythrose 4-phosphate + D-Xylulose 5-phosphate. D-Fructose 6-phosphate + D-Glyceraldehyde 3-phosphate <=> D-Erythrose 4-phosphate + D-Xylulose 5-phosphate (R01067, EC 2.2.1.1). Catalysed by transketolase: tkt (EBAPG3_004045), tkt (EBAPG3_004350).
* D-Glyceraldehyde 3-phosphate + Sedoheptulose 7-phosphate <=> D-Xylulose 5-phosphate + D-Ribose 5-phosphate. Sedoheptulose 7-phosphate + D-Glyceraldehyde 3-phosphate <=> D-Ribose 5-phosphate + D-Xylulose 5-phosphate (R01641, EC 2.2.1.1). Catalysed by transketolase: tkt.
* D-Ribose 5-phosphate <=> 5-Phospho-alpha-D-ribose 1-diphosphate. ATP + D-Ribose 5-phosphate <=> AMP + 5-Phospho-alpha-D-ribose 1-diphosphate (R01049, EC 2.7.6.1). Catalysed by ribose-phosphate pyrophosphokinase: EBAPG3_005095.
* D-Ribose 5-phosphate <=> D-Ribulose 5-phosphate (R01056, EC 5.3.1.6). Catalysed by ribose 5-phosphate isomerase A: EBAPG3_004190.
* D-Glyceraldehyde 3-phosphate + Sedoheptulose 7-phosphate <=> D-Erythrose 4-phosphate + D-Fructose 6-phosphate. Sedoheptulose 7-phosphate + D-Glyceraldehyde 3-phosphate <=> D-Erythrose 4-phosphate + D-Fructose 6-phosphate (R08575, EC 2.2.1.2). Catalysed by transaldolase: tal (EBAPG3_011020), tal (EBAPG3_011080).
* D-Fructose 6-phosphate <=> D-Fructose 1,6-bisphosphate. Diphosphate + D-Fructose 6-phosphate <=> Orthophosphate + D-Fructose 1,6-bisphosphate (R00764, EC 2.7.1.90). Catalysed by ATP-dependent phosphofructokinase / diphosphate-dependent phosphofructokinase: EBAPG3_005905.
* 2-Oxoadipate <=> Glutaryl-CoA. 2-Oxoadipate + CoA + NAD+ <=> Glutaryl-CoA + CO2 + NADH + H+ (R01933, EC 1.2.1.-). Catalysed by dihydrolipoyl dehydrogenase: lpdA, EBAPG3_013380; 2-oxoglutarate dehydrogenase E2 component (dihydrolipoamide succinyltransferase): EBAPG3_006345.
* Indole <=> L-Tryptophan. L-Serine + Indole <=> L-Tryptophan + H2O (R00674, EC 4.2.1.20). Catalysed by tryptophan synthase alpha chain: EBAPG3_007175; tryptophan synthase beta chain: trpB.
* Urea <=> Urea-1-carboxylate. ATP + Urea + HCO3- <=> ADP + Orthophosphate + Urea-1-carboxylate (R00774, EC 6.3.4.6). Catalysed by urea/guanidine carboxylase: uca (EBAPG3_006860).
* Urea-1-carboxylate <=> CO2. Urea-1-carboxylate + H2O <=> 2 CO2 + 2 Ammonia (R00005, EC 3.5.1.54). Catalysed by allophanate hydrolase: atzF (EBAPG3_006865).
* L-Arginine <=> Agmatine. L-Arginine <=> Agmatine + CO2 (R00566, EC 4.1.1.19). Catalysed by arginine decarboxylase: EBAPG3_012775.
* Prephenate <=> 3-(4-Hydroxyphenyl)pyruvate. Prephenate + NAD+ <=> 3-(4-Hydroxyphenyl)pyruvate + CO2 + NADH + H+ (R01728, EC 1.3.1.12). Catalysed by prephenate dehydrogenase: EBAPG3_013940.
* Isocitrate <=> Oxalosuccinate. Isocitrate + NADP+ <=> Oxalosuccinate + NADPH + H+ (R01899, EC 1.1.1.42). Catalysed by isocitrate dehydrogenase: EBAPG3_014345.
* Oxalosuccinate <=> 2-Oxoglutarate. Oxalosuccinate <=> 2-Oxoglutarate + CO2 (R00268, EC 1.1.1.42). Catalysed by isocitrate dehydrogenase: EBAPG3_014345.
* (S)-Malate <=> Fumarate. (S)-Malate <=> Fumarate + H2O (R01082, EC 4.2.1.2). Catalysed by fumarate hydratase, class II: fumC (EBAPG3_000685).
* D-Glucose 1-phosphate <=> alpha-D-Glucose 6-phosphate (R00959, EC 5.4.2.2). Catalysed by phosphoglucomutase: EBAPG3_004345; phosphomannomutase / phosphoglucomutase: EBAPG3_012670.
* alpha-D-Glucose 6-phosphate <=> beta-D-Glucose 6-phosphate (R02739, EC 5.1.3.15, 5.3.1.9). Catalysed by glucose-6-phosphate 1-epimerase: EBAPG3_010140; glucose-6-phosphate isomerase: EBAPG3_004355.
* beta-D-Glucose 6-phosphate <=> D-Glucono-1,5-lactone 6-phosphate. beta-D-Glucose 6-phosphate + NADP+ <=> D-Glucono-1,5-lactone 6-phosphate + NADPH + H+ (R02736, EC 1.1.1.363, 1.1.1.49). Catalysed by glucose-6-phosphate 1-dehydrogenase: zwf (EBAPG3_004335), EBAPG3_006375.
* D-Glucono-1,5-lactone 6-phosphate <=> 6-Phospho-D-gluconate. D-Glucono-1,5-lactone 6-phosphate + H2O <=> 6-Phospho-D-gluconate (R02035, EC 3.1.1.31). Catalysed by 6-phosphogluconolactonase: pgl (EBAPG3_011055).
* 6-Phospho-D-gluconate <=> D-Ribulose 5-phosphate. 6-Phospho-D-gluconate + NADP+ <=> D-Ribulose 5-phosphate + CO2 + NADPH + H+ (R01528, EC 1.1.1.44). Catalysed by 6-phosphogluconate dehydrogenase: gnd (EBAPG3_004340), gnd (EBAPG3_011025).
* 6-Phospho-D-gluconate <=> D-Ribulose 5-phosphate. 6-Phospho-D-gluconate + NAD+ <=> D-Ribulose 5-phosphate + CO2 + NADH + H+ (R10221, EC 1.1.1.343). Catalysed by 6-phosphogluconate dehydrogenase: gnd.
* beta-D-Glucose 6-phosphate <=> D-Glucono-1,5-lactone 6-phosphate. beta-D-Glucose 6-phosphate + NAD+ <=> D-Glucono-1,5-lactone 6-phosphate + NADH + H+ (R10907, EC 1.1.1.363). Catalysed by glucose-6-phosphate 1-dehydrogenase: zwf, EBAPG3_006375.
* alpha-D-Glucose 6-phosphate <=> beta-D-Fructose 6-phosphate (R02740, EC 5.3.1.9). Catalysed by glucose-6-phosphate isomerase: EBAPG3_004355.
* alpha-D-Glucose 6-phosphate <=> D-Fructose 6-phosphate (R13199, EC 5.3.1.9). Catalysed by glucose-6-phosphate isomerase: EBAPG3_004355.
* D-Glucose 1-phosphate <=> D-Glucose 6-phosphate (R08639, EC 5.4.2.2). Catalysed by phosphoglucomutase: EBAPG3_004345; phosphomannomutase / phosphoglucomutase: EBAPG3_012670.
* D-Glucose 6-phosphate <=> D-Glucose. ATP + D-Glucose <=> ADP + D-Glucose 6-phosphate (R00299, EC 2.7.1.2). Catalysed by glucokinase: glk (EBAPG3_012080).
* D-Glucose 6-phosphate <=> D-Fructose 6-phosphate (R00771, EC 5.3.1.9). Catalysed by glucose-6-phosphate isomerase: EBAPG3_004355.
* 1D-myo-Inositol 3-phosphate <=> myo-Inositol. 1D-myo-Inositol 3-phosphate + H2O <=> myo-Inositol + Orthophosphate (R01187, EC 3.1.3.25). Catalysed by myo-inositol-1(or 4)-monophosphatase: EBAPG3_003990, EBAPG3_005490.
* Starch <=> D-Glucose 1-phosphate. Starch + Orthophosphate <=> Amylose + D-Glucose 1-phosphate (R02111, EC 2.4.1.1). Catalysed by glycogen phosphorylase: EBAPG3_005805, EBAPG3_006370, EBAPG3_008150; 4-alpha-glucanotransferase: EBAPG3_008410; 4-alpha-glucanotransferase: EBAPG3_005830.
* Starch <=> Maltose + Dextrin. Starch <=> Dextrin + Maltose (R02112, EC 3.2.1.1). Catalysed by maltose alpha-D-glucosyltransferase / alpha-amylase: treS (EBAPG3_008420).
* Maltodextrin <=> Maltose. Maltodextrin + H2O <=> Maltose (R11262, EC 3.2.1.1). Catalysed by maltose alpha-D-glucosyltransferase / alpha-amylase: treS.
* L-Homoserine <=> O-Succinyl-L-homoserine. Succinyl-CoA + L-Homoserine <=> CoA + O-Succinyl-L-homoserine (R01777, EC 2.3.1.46). Catalysed by homoserine O-acetyltransferase/O-succinyltransferase: EBAPG3_001630.
* Succinate <=> Succinyl-CoA. ATP + Succinate + CoA <=> ADP + Orthophosphate + Succinyl-CoA (R00405, EC 6.2.1.5). Catalysed by succinyl-CoA synthetase alpha subunit: EBAPG3_013235; succinyl-CoA synthetase beta subunit: EBAPG3_013240.
* Succinate <=> Fumarate. Quinone + Succinate <=> Hydroquinone + Fumarate (R02164, EC 1.3.5.1). Catalysed by succinate dehydrogenase flavoprotein subunit: sdhA (EBAPG3_006380); succinate dehydrogenase iron-sulfur subunit: sdhB (EBAPG3_006365); succinate dehydrogenase cytochrome b subunit: sdhC (EBAPG3_006390); succinate dehydrogenase membrane anchor subunit: sdhD (EBAPG3_006385).
* L-Threonine <=> 2-Oxobutanoate. L-Threonine <=> 2-Oxobutanoate + Ammonia (R00996, EC 4.3.1.19). Catalysed by threonine dehydratase: ilvA.
* Penicillin <=> 6-Aminopenicillanate. Penicillin + H2O <=> Carboxylate + 6-Aminopenicillanate (R02170, EC 3.5.1.11). Catalysed by penicillin G amidase: EBAPG3_013075.
* Fe-coproporphyrin III <=> Coproporphyrin III. Fe-coproporphyrin III + 2 H+ <=> Coproporphyrin III + Fe2+ (R11329, EC 4.99.1.9). Catalysed by protoporphyrin/coproporphyrin ferrochelatase: EBAPG3_000535.
* Aminofructose 6-phosphate <=> Iminoerythrose 4-phosphate. Aminofructose 6-phosphate + D-Ribose 5-phosphate <=> Iminoerythrose 4-phosphate + Sedoheptulose 7-phosphate (R06590, EC 2.2.1.1). Catalysed by transketolase: tkt.
* AMP <=> ADP. ATP + AMP <=> 2 ADP (R00127, EC 2.7.4.3). Catalysed by adenylate kinase: EBAPG3_005910, EBAPG3_013830.
* IMP <=> 1-(5'-Phosphoribosyl)-5-formamido-4-imidazolecarboxamide. IMP + H2O <=> 1-(5'-Phosphoribosyl)-5-formamido-4-imidazolecarboxamide (R01127, EC 3.5.4.10). Catalysed by phosphoribosylaminoimidazolecarboxamide formyltransferase / IMP cyclohydrolase: EBAPG3_002095.
* IMP <=> Xanthosine 5'-phosphate. IMP + NAD+ + H2O <=> Xanthosine 5'-phosphate + NADH + H+ (R01130, EC 1.1.1.205). Catalysed by IMP dehydrogenase: EBAPG3_007625.
* Xanthosine 5'-phosphate <=> Xanthine. Xanthosine 5'-phosphate + Diphosphate <=> Xanthine + 5-Phospho-alpha-D-ribose 1-diphosphate (R02142, EC 2.4.2.8). Catalysed by hypoxanthine phosphoribosyltransferase: EBAPG3_005375.
* Xanthosine 5'-phosphate <=> Xanthosine. Xanthosine 5'-phosphate + H2O <=> Xanthosine + Orthophosphate (R02719, EC 3.1.3.5). Catalysed by 5'-nucleotidase: EBAPG3_013805; 5'/3'-nucleotidase: EBAPG3_004495.
* L-Asparagine <=> L-Aspartate. L-Asparagine + H2O <=> L-Aspartate + Ammonia (R00485, EC 3.5.1.1). Catalysed by L-asparaginase / beta-aspartyl-peptidase: EBAPG3_013765.
* Sulfate <=> Adenylyl sulfate. ATP + Sulfate <=> Diphosphate + Adenylyl sulfate (R00529, EC 2.7.7.4). Catalysed by sulfate adenylyltransferase subunit 1: EBAPG3_012235; sulfate adenylyltransferase subunit 2: EBAPG3_012240.
* L-Asparagine <=> L-Aspartate. ATP + L-Aspartate + L-Glutamine + H2O <=> AMP + Diphosphate + L-Asparagine + L-Glutamate (R00578, EC 6.3.5.4). Catalysed by asparagine synthase (glutamine-hydrolysing): EBAPG3_001035, EBAPG3_003085, EBAPG3_010885.
* Ethanol <=> Acetaldehyde. Ethanol + NADP+ <=> Acetaldehyde + NADPH + H+ (R00746, EC 1.1.1.2). Catalysed by alcohol/geraniol dehydrogenase (NADP+): EBAPG3_007870.
* Ethanol <=> Acetaldehyde. Ethanol + NAD+ <=> Acetaldehyde + NADH + H+ (R00754, EC 1.1.1.1). Catalysed by S-(hydroxymethyl)glutathione dehydrogenase / alcohol dehydrogenase: EBAPG3_014565; alcohol dehydrogenase, propanol-preferring: EBAPG3_007040.
* 5-Phosphoribosylamine <=> 5-Phospho-alpha-D-ribose 1-diphosphate. 5-Phosphoribosylamine + Diphosphate + L-Glutamate <=> L-Glutamine + 5-Phospho-alpha-D-ribose 1-diphosphate + H2O (R01072, EC 2.4.2.14). Catalysed by amidophosphoribosyltransferase: EBAPG3_007200.
* L-Leucine <=> 4-Methyl-2-oxopentanoate. L-Leucine + 2-Oxoglutarate <=> 4-Methyl-2-oxopentanoate + L-Glutamate (R01090, EC 2.6.1.42). Catalysed by branched-chain amino acid aminotransferase: EBAPG3_012680.
* beta-D-Glucose <=> beta-D-Glucose 6-phosphate. ATP + beta-D-Glucose <=> ADP + beta-D-Glucose 6-phosphate (R01600, EC 2.7.1.2). Catalysed by glucokinase: glk.
* Apo-[acyl-carrier protein] <=> Acyl-carrier protein. CoA + Apo-[acyl-carrier protein] <=> Adenosine 3',5'-bisphosphate + Acyl-carrier protein (R01625, EC 2.7.8.7). Catalysed by holo-[acyl-carrier protein] synthase: EBAPG3_011630.
* alpha-D-Glucose <=> alpha-D-Glucose 6-phosphate. ATP + alpha-D-Glucose <=> ADP + alpha-D-Glucose 6-phosphate (R01786, EC 2.7.1.2). Catalysed by glucokinase: glk.
* N-Acetylornithine <=> N-Acetyl-L-glutamate 5-semialdehyde. N-Acetylornithine + 2-Oxoglutarate <=> N-Acetyl-L-glutamate 5-semialdehyde + L-Glutamate (R02283, EC 2.6.1.11). Catalysed by acetylornithine/N-succinyldiaminopimelate aminotransferase: EBAPG3_012770.
* 5-Phosphoribosylamine <=> 5'-Phosphoribosylglycinamide. ATP + 5-Phosphoribosylamine + Glycine <=> ADP + Orthophosphate + 5'-Phosphoribosylglycinamide (R04144, EC 6.3.4.13). Catalysed by phosphoribosylamine---glycine ligase: EBAPG3_002090.
* 5'-Phosphoribosylglycinamide <=> 5'-Phosphoribosyl-N-formylglycinamide. 10-Formyltetrahydrofolate + 5'-Phosphoribosylglycinamide <=> Tetrahydrofolate + 5'-Phosphoribosyl-N-formylglycinamide (R04325, EC 2.1.2.2). Catalysed by phosphoribosylglycinamide formyltransferase 1: EBAPG3_003315.
* 5'-Phosphoribosyl-N-formylglycinamide <=> 2-(Formamido)-N1-(5'-phosphoribosyl)acetamidine. ATP + 5'-Phosphoribosyl-N-formylglycinamide + L-Glutamine + H2O <=> ADP + Orthophosphate + 2-(Formamido)-N1-(5'-phosphoribosyl)acetamidine + L-Glutamate (R04463, EC 6.3.5.3). Catalysed by phosphoribosylformylglycinamidine synthase: EBAPG3_000285.
* 2-(Formamido)-N1-(5'-phosphoribosyl)acetamidine <=> Aminoimidazole ribotide. ATP + 2-(Formamido)-N1-(5'-phosphoribosyl)acetamidine <=> ADP + Orthophosphate + Aminoimidazole ribotide (R04208, EC 6.3.3.1). Catalysed by phosphoribosylformylglycinamidine cyclo-ligase: EBAPG3_003320.
* Aminoimidazole ribotide <=> 5-Carboxyamino-1-(5-phospho-D-ribosyl)imidazole. ATP + Aminoimidazole ribotide + HCO3- <=> ADP + Orthophosphate + 5-Carboxyamino-1-(5-phospho-D-ribosyl)imidazole (R07404, EC 6.3.4.18). Catalysed by 5-(carboxyamino)imidazole ribonucleotide synthase: EBAPG3_005200.
* 5-Carboxyamino-1-(5-phospho-D-ribosyl)imidazole <=> 1-(5-Phospho-D-ribosyl)-5-amino-4-imidazolecarboxylate (R07405, EC 5.4.99.18). Catalysed by 5-(carboxyamino)imidazole ribonucleotide mutase: purE (EBAPG3_005195).
* 1-(5-Phospho-D-ribosyl)-5-amino-4-imidazolecarboxylate <=> 1-(5'-Phosphoribosyl)-5-amino-4-(N-succinocarboxamide)-imidazole. ATP + 1-(5-Phospho-D-ribosyl)-5-amino-4-imidazolecarboxylate + L-Aspartate <=> ADP + Orthophosphate + 1-(5'-Phosphoribosyl)-5-amino-4-(N-succinocarboxamide)-imidazole (R04591, EC 6.3.2.6). Catalysed by phosphoribosylaminoimidazole-succinocarboxamide synthase: EBAPG3_005205.
* 1-(5'-Phosphoribosyl)-5-amino-4-(N-succinocarboxamide)-imidazole <=> 1-(5'-Phosphoribosyl)-5-amino-4-imidazolecarboxamide. 1-(5'-Phosphoribosyl)-5-amino-4-(N-succinocarboxamide)-imidazole <=> Fumarate + 1-(5'-Phosphoribosyl)-5-amino-4-imidazolecarboxamide (R04559, EC 4.3.2.2). Catalysed by adenylosuccinate lyase: EBAPG3_014325.
* 1-(5'-Phosphoribosyl)-5-amino-4-imidazolecarboxamide <=> 1-(5'-Phosphoribosyl)-5-formamido-4-imidazolecarboxamide. 10-Formyltetrahydrofolate + 1-(5'-Phosphoribosyl)-5-amino-4-imidazolecarboxamide <=> Tetrahydrofolate + 1-(5'-Phosphoribosyl)-5-formamido-4-imidazolecarboxamide (R04560, EC 2.1.2.3). Catalysed by phosphoribosylaminoimidazolecarboxamide formyltransferase / IMP cyclohydrolase: EBAPG3_002095.
* 5'-Phosphoribosylglycinamide <=> 5'-Phosphoribosyl-N-formylglycinamide. Formate + ATP + 5'-Phosphoribosylglycinamide <=> ADP + Orthophosphate + 5'-Phosphoribosyl-N-formylglycinamide (R06974, EC 6.3.1.21). Catalysed by phosphoribosylglycinamide formyltransferase 2: EBAPG3_005295.
* 2-Octaprenyl-6-methoxy-1,4-benzoquinone <=> 2-Octaprenyl-3-methyl-6-methoxy-1,4-benzoquinone. 2-Octaprenyl-6-methoxy-1,4-benzoquinone + S-Adenosyl-L-methionine <=> 2-Octaprenyl-3-methyl-6-methoxy-1,4-benzoquinone + S-Adenosyl-L-homocysteine (R04990). Catalysed by demethylmenaquinone methyltransferase / 2-methoxy-6-polyprenyl-1,4-benzoquinol methylase: EBAPG3_014545.
* 2-Octaprenyl-3-methyl-5-hydroxy-6-methoxy-1,4-benzoquinone <=> Ubiquinone-8. 2-Octaprenyl-3-methyl-5-hydroxy-6-methoxy-1,4-benzoquinone + S-Adenosyl-L-methionine <=> Ubiquinone-8 + S-Adenosyl-L-homocysteine (R05614, EC 2.1.1.64). Catalysed by 2-polyprenyl-6-hydroxyphenyl methylase / 3-demethylubiquinone-9 3-methyltransferase: EBAPG3_013895.
* Diplopterol <=> Squalene. Squalene + H2O <=> Diplopterol (R07323, EC 4.2.1.129). Catalysed by squalene-hopene/tetraprenyl-beta-curcumene cyclase: shc (EBAPG3_003585).
* UDP-glucose <=> D-Glucose 1-phosphate. UTP + D-Glucose 1-phosphate <=> Diphosphate + UDP-glucose (R00289, EC 2.7.7.9). Catalysed by UTP--glucose-1-phosphate uridylyltransferase: galU (EBAPG3_005370).
* D-Fructose <=> D-Fructose 6-phosphate. ATP + D-Fructose <=> ADP + D-Fructose 6-phosphate (R00760, EC 2.7.1.4). Catalysed by fructokinase: EBAPG3_014540.
* UDP-glucose <=> Sucrose 6'-phosphate. UDP-glucose + D-Fructose 6-phosphate <=> UDP + Sucrose 6'-phosphate (R00766, EC 2.4.1.14). Catalysed by sucrose-phosphate synthase: EBAPG3_014535.
* Sucrose <=> D-Fructose. Sucrose + H2O <=> D-Fructose + D-Glucose (R00801, EC 3.2.1.20). Catalysed by alpha-glucosidase: EBAPG3_007845.
* Sucrose <=> UDP-glucose. UDP-glucose + D-Fructose <=> UDP + Sucrose (R00806, EC 2.4.1.13). Catalysed by sucrose synthase: EBAPG3_014530.
* Prephytoene diphosphate <=> all-trans-Phytoene + Diphosphate (R07270, EC 2.5.1.32). Catalysed by 15-cis-phytoene synthase: hpnD.
* Enzyme N6-(dihydrolipoyl)lysine + NAD+ <=> Enzyme N6-(lipoyl)lysine + NADH + H+ (R07618, EC 1.8.1.4). Catalysed by dihydrolipoyl dehydrogenase: lpdA, EBAPG3_013380.

Other genes on the map:
* EBAPG3_012620: phosphate acyltransferase PlsX [K03621; EC 2.3.1.274]

This pathway is Biosynthesis of secondary metabolites - Nitrosospira lacus.
KEGG pathway nlc01110

Modules complete in this genome:
* Valine/isoleucine biosynthesis, pyruvate => valine / 2-oxobutanoate => isoleucine (M00019)
* Cysteine biosynthesis, serine => cysteine (M00021)
* Tryptophan biosynthesis, chorismate => tryptophan (M00023)
* Histidine biosynthesis, PRPP => histidine (M00026)
* Ubiquinone biosynthesis, prokaryotes, chorismate (+ polyprenyl-PP) => ubiquinol (M00117)
* Threonine biosynthesis, aspartate => homoserine => threonine (M00018)
* Heme biosynthesis, plants and bacteria, glutamate => heme (M00121)
* Trehalose biosynthesis, D-glucose-1P => trehalose (M00565)
* Leucine biosynthesis, 2-oxoisovalerate => 2-oxoisocaproate (M00432)
* Siroheme biosynthesis, glutamyl-tRNA => siroheme (M00846)
* dTDP-L-Rha biosynthesis, Glc-1P => dTDP-L-Rha (M00793)
